One subsystem of iLME620 (saranicolesousa/Project), a genome-scale metabolic model of an organism or community that the file does not name: 8 reactions.

1. cyclopropane fatty acid synthase (c19), EC 2.1.1.79
   S-Adenosyl-L-methionine + cis-octadec-9-enoyl-[acyl-carrier protein] (n-C18:1) → Proton + S-Adenosyl-L-homocysteine + Sterculoyl ACP  (unknownCompartment1)

2. glycerol 3-phosphate acyltransferase (Stationary phase specific), EC 2.3.1.15
   Glycerol 3-phosphate + 0.1245 cis-octadec-9-enoyl-[acyl-carrier protein] (n-C18:1) + 0.2665 Sterculoyl ACP + 0.317 Palmitoyl-ACP (n-C16:0ACP) + 0.1125 cis-hexadec-9-enoyl-[acyl-carrier protein] (n-C16:1) + 0.0795 Myristoyl-ACP (n-C14:0ACP) + 0.072 cis-vaccenoyl-[acyl-carrier protein] → 0.001 Monoacylglycerol + 0.972 acyl carrier protein  (unknownCompartment1) Closed in the default model.

3. 1-Acyl-glycerol-3-phosphate acyltransferase (Lb plantarum specific), EC 2.3.1.51
   0.344 cis-octadec-9-enoyl-[acyl-carrier protein] (n-C18:1) + 0.497 Palmitoyl-ACP (n-C16:0ACP) + 0.074 cis-hexadec-9-enoyl-[acyl-carrier protein] (n-C16:1) + 0.085 Octadecanoyl-ACP (n-C18:0ACP) + 0.001 Monoacylglycerol → acyl carrier protein + 0.001 Phophatidate  (unknownCompartment1)

4. 1-Acyl-glycerol-3-phosphate acyltransferase (Lb plantarum specific), EC 2.3.1.51
   0.1245 cis-octadec-9-enoyl-[acyl-carrier protein] (n-C18:1) + 0.2665 Sterculoyl ACP + 0.317 Palmitoyl-ACP (n-C16:0ACP) + 0.1125 cis-hexadec-9-enoyl-[acyl-carrier protein] (n-C16:1) + 0.001 Monoacylglycerol + 0.0795 Myristoyl-ACP (n-C14:0ACP) + 0.072 cis-vaccenoyl-[acyl-carrier protein] → 0.972 acyl carrier protein + 0.001 Phophatidate  (unknownCompartment1) Closed in the default model.

5. glycerol 3-phosphate acyltransferase (Exponential phase specific), EC 2.3.1.15
   Glycerol 3-phosphate + 0.344 cis-octadec-9-enoyl-[acyl-carrier protein] (n-C18:1) + 0.497 Palmitoyl-ACP (n-C16:0ACP) + 0.074 cis-hexadec-9-enoyl-[acyl-carrier protein] (n-C16:1) + 0.085 Octadecanoyl-ACP (n-C18:0ACP) → 0.001 Monoacylglycerol + acyl carrier protein  (unknownCompartment1)

6. Phosphatidylglycerol synthase, EC 2.7.8.5
   Glycerol 3-phosphate + 0.001 cdp diacylglycerol → Proton + 0.001 Phosphatidylglycerophosphate (Ecoli) + Cytidine monophosphate  (unknownCompartment1)

7. cardiolipin synthase, EC 2.7.8.-
   0.001 cdp diacylglycerol + 0.001 Phosphatidylglycerol ⇌ 0.001 Cardiolipin + Cytidine monophosphate  (unknownCompartment1)

8. Phosphatidylglycerol synthase, EC 2.7.8.5
   Glycerol 3-phosphate + 0.001 CDP monoacylglycerol → Proton + 0.001 Lysophosphatidyl glycerol + Cytidine monophosphate  (unknownCompartment1)

Subsystem: Glycerophospholipid Metabolism